AGORA2 Bilophila wadsworthia ATCC 49260: Pyrimidine synthesis
Organism: Bilophila wadsworthia ATCC 49260
10 reactions and 16 genes.

reaction | equation | compartment | EC | gene rule | PMID
CBPS: Carbamoyl-Phosphate Synthase (Glutamine-Hydrolysing) | 2 ATP + L-glutamine + H2O + Bicarbonate -> 2 ADP + Carbamoyl phosphate + L-glutamate + 2 H+ + phosphate | cytosol | 6.3.5.5 | T370_RS0117415 and T370_RS0112085 | -
ASPCT: aspartate carbamoyltransferase | L-aspartate + Carbamoyl phosphate -> N-Carbamoyl-L-aspartate + H+ + phosphate | cytosol | 2.1.3.2 | T370_RS0117455 or T370_RS0100555 | -
DHORTS: Dihydroorotase | (S)-dihydroorotate + H2O <-> N-Carbamoyl-L-aspartate + H+ | cytosol | 3.5.2.3 | T370_RS0107835 or T370_RS0117460 | -
CTPS2: CTP Synthase (Glutamine) | ATP + L-glutamine + H2O + UTP -> ADP + CTP + L-glutamate + 2 H+ + phosphate | cytosol | 6.3.4.2 | T370_RS0110070 | -
DHORD2: dihydoorotic acid dehydrogenase (quinone8) | (S)-dihydroorotate + Ubiquinone-8 -> Orotate + Ubiquinol-8 | cytosol | 1.3.5.2 | T370_RS0116225 and (T370_RS0116220 or T370_RS0107485) | -
OROTPT: Orotidine-5-phosphate pyrophosphate phosphoribosyltransferase | Orotate + 5-Phospho-alpha-D-ribose 1-diphosphate -> Orotidine 5-phosphate + Diphosphate | cytosol | 2.4.2.10 | T370_RS0122140 | -
OMPDC: Orotidine-5-Phosphate Decarboxylase | H+ + Orotidine 5-phosphate -> CO2 + UMP | cytosol | 4.1.1.23 | T370_RS0118295 | -
DHORD5: dihydroorotic acid (menaquinone-8) | (S)-dihydroorotate + Menaquinone 8 -> Menaquinol 8 + Orotate | cytosol | 1.3.5.2 | T370_RS0116225 and (T370_RS0116220 or T370_RS0107485) | -
TMDK2: thymidine kinase GTPThymidine | GTP + Thymidine -> dTMP + GDP + H+ | cytosol | 2.7.1.21 | - | -
YUMPS: yUMP synthetase | alpha-D-Ribose 5-phosphate + uracil <-> H2O + Pseudouridine 5-phosphate | cytosol | 4.2.1.70 | (T370_RS0116580 and T370_RS0112030) or unknown genes and T370_RS0116875 and unknown genes and T370_RS0116205) | -

Genes: T370_RS0117455, T370_RS0100555, T370_RS0117415, T370_RS0112085, T370_RS0110070, T370_RS0116225, T370_RS0116220, T370_RS0107485, T370_RS0107835, T370_RS0117460, T370_RS0118295, T370_RS0122140, T370_RS0116580, T370_RS0112030, T370_RS0116875, T370_RS0116205